Nucleotide Salvage Pathway in an organism or community that the file does not name
Subsystem of Skeletal Muscle ['T1(81446)'] (ACabbia/tissueModels-distance), a genome-scale metabolic model of an organism or community that the file does not name. It holds 47 reactions and 80 genes.
The model file names no subsystems; reactions are grouped by the subsystem or pathway that their identifiers have in BiGG, VMH, KEGG or MetaCyc, so a group may be only a fragment of its pathway.

reaction | equation | compartment | EC | gene rule | PMID
ADNCYC: adenylate cyclase | ATP(4-) => 3',5'-cyclic AMP(1-) + diphosphate(3-) | cytoplasm | 4.6.1.1 | HGNC:21285 or HGNC:232 or HGNC:233 or HGNC:234 or HGNC:235 or HGNC:236 or HGNC:237 or HGNC:238 or HGNC:239 or HGNC:240 | -
PDE1: 3,5-cyclic-nucleotide phosphodiesterase | 3',5'-cyclic AMP(1-) + H2O => AMP(2-) + H+ | cytoplasm | 3.1.4.17, 3.1.4.53 | HGNC:8772 or HGNC:8773 or HGNC:8774 or HGNC:8775 or HGNC:8776 or HGNC:8777 or HGNC:8778 or HGNC:8779 or HGNC:8780 or HGNC:8781 or HGNC:8782 or HGNC:8783 or HGNC:8791 or HGNC:8792 or HGNC:8793 or HGNC:8794 | -
ADK1: adenylate kinase | AMP(2-) + ATP(4-) <=> 2 ADP(3-) | cytoplasm | 2.7.4.3 | HGNC:20091 or HGNC:361 or HGNC:362 or HGNC:365 | -
CYTK1: cytidylate kinase (CMP) | ATP(4-) + CMP(2-) <=> ADP(3-) + CDP(3-) | cytoplasm | 2.7.4.14, 2.7.4.25 | HGNC:18170 | -
CYTK2: cytidylate kinase (dCMP) | ATP(4-) + dCMP(2-) <=> ADP(3-) + dCDP(3-) | cytoplasm | 2.7.4.13, 2.7.4.14, 2.7.4.25 | HGNC:18170 | -
DGK1: deoxyguanylate kinase (dGMP:ATP) | ATP(4-) + dGMP(2-) <=> ADP(3-) + dGDP(2-) | cytoplasm | 2.7.4.12, 2.7.4.13, 2.7.4.8 | HGNC:4693 | -
GK1: guanylate kinase (GMP:ATP) | ATP(4-) + GMP(2-) <=> ADP(3-) + GDP(3-) | cytoplasm | 2.7.4.8 | HGNC:4693 | -
NDPK1: nucleoside-diphosphate kinase (ATP:GDP) | ATP(4-) + GDP(3-) <=> ADP(3-) + GTP(4-) | cytoplasm | 2.7.4.6 | HGNC:20461 or HGNC:20567 or (HGNC:7849 and HGNC:7850) or HGNC:7851 | -
NDPK2: nucleoside-diphosphate kinase (ATP:UDP) | ATP(4-) + UDP(3-) <=> ADP(3-) + UTP(4-) | cytoplasm | 2.7.4.6 | HGNC:20461 or HGNC:20567 or (HGNC:7849 and HGNC:7850) or HGNC:7851 | -
NDPK3: nucleoside-diphosphate kinase (ATP:CDP) | ATP(4-) + CDP(3-) <=> ADP(3-) + CTP(4-) | cytoplasm | 2.7.4.6 | HGNC:20461 or HGNC:20567 or (HGNC:7849 and HGNC:7850) or HGNC:7851 | -
NDPK4: nucleoside-diphosphate kinase (ATP:dTDP) | ATP(4-) + dTDP(3-) <=> ADP(3-) + dTTP(4-) | cytoplasm | 2.7.4.6 | HGNC:20461 or HGNC:20567 or (HGNC:7849 and HGNC:7850) or HGNC:7851 | -
NDPK5: Nucleoside-diphosphate kinase (ATP:dGDP) | ATP(4-) + dGDP(2-) <=> ADP(3-) + dGTP | cytoplasm | 2.7.4.6 | HGNC:20461 or HGNC:20567 or (HGNC:7849 and HGNC:7850) or HGNC:7851 | -
NDPK6: Nucleoside-diphosphate kinase (ATP:dUDP) | ATP(4-) + dUDP(3-) <=> ADP(3-) + dUTP | cytoplasm | 2.7.4.6 | HGNC:20461 or HGNC:20567 or (HGNC:7849 and HGNC:7850) or HGNC:7851 | -
NDPK7: nucleoside-diphosphate kinase (ATP:dCDP) | ATP(4-) + dCDP(3-) <=> ADP(3-) + dCTP | cytoplasm | 2.7.4.6 | HGNC:20461 or HGNC:20567 or (HGNC:7849 and HGNC:7850) or HGNC:7851 | -
NDPK8: Nucleoside-diphosphate kinase (ATP:dADP) | ATP(4-) + dADP(3-) <=> ADP(3-) + dATP(4-) | cytoplasm | 2.7.4.6 | HGNC:20461 or HGNC:20567 or (HGNC:7849 and HGNC:7850) or HGNC:7851 | -
RNDR1: ribonucleoside-diphosphate reductase (ADP) | ADP(3-) + thioredoxin => dADP(3-) + H2O + thioredoxin disulfide | cytoplasm | 1.17.4.1 | (HGNC:10451 and HGNC:10452) or HGNC:17296 | -
UMPK: UMP kinase | ATP(4-) + UMP(2-) <=> ADP(3-) + UDP(3-) | cytoplasm | 2.7.4.14, 2.7.4.22, 2.7.4.4 | HGNC:18170 | -
RNDR4: ribonucleoside-diphosphate reductase (UDP) | thioredoxin + UDP(3-) => dUDP(3-) + H2O + thioredoxin disulfide | cytoplasm | 1.17.4.1 | (HGNC:10451 and HGNC:10452) or HGNC:17296 | -
GUACYC: guanylate cyclase | GTP(4-) => 3',5'-cyclic GMP(1-) + diphosphate(3-) | cytoplasm | 4.6.1.1, 4.6.1.2 | (HGNC:4684 and HGNC:4687) or (HGNC:4685 and HGNC:4686) or (HGNC:4685 and HGNC:4687) or HGNC:4688 or HGNC:4689 or HGNC:4691 or HGNC:7943 or HGNC:7944 | -
PDE4: 3,5-cyclic-nucleotide phosphodiesterase | 3',5'-cyclic GMP(1-) + H2O => GMP(2-) + H+ | cytoplasm | 3.1.4.17, 3.1.4.35 | HGNC:8772 or HGNC:8773 or HGNC:8774 or HGNC:8775 or HGNC:8776 or HGNC:8777 or HGNC:8778 or HGNC:8779 or HGNC:8784 or (HGNC:8785 and HGNC:8786 and HGNC:8787 and HGNC:8788 and HGNC:8789) or (HGNC:8785 and HGNC:8786 and HGNC:8790) or HGNC:8787 or HGNC:8795 | -
NTD9: 5-nucleotidase (GMP) | GMP(2-) + H2O => guanosine + phosphate | cytoplasm | 3.1.3.5 | HGNC:17818 or HGNC:17820 or HGNC:8021 or HGNC:8022 | -
PUNP3: purine-nucleoside phosphorylase (Guanosine) | guanosine + phosphate <=> guanine + alpha-D-ribose 1-phosphate(2-) | cytoplasm | 2.4.2.1, 2.4.2.15 | HGNC:7892 | -
GUAPRT: guanine phosphoribosyltransferase | guanine + 5-O-phosphonato-alpha-D-ribofuranosyl diphosphate(5-) => GMP(2-) + diphosphate(3-) | cytoplasm | 2.4.2.22, 2.4.2.7, 2.4.2.8 | HGNC:5157 | -
PUNP1: purine-nucleoside phosphorylase (Adenosine) | adenosine + phosphate <=> adenine + alpha-D-ribose 1-phosphate(2-) | cytoplasm | 2.4.2.1 | HGNC:7892 | -
ADPT: adenine phosphoribosyltransferase | adenine + 5-O-phosphonato-alpha-D-ribofuranosyl diphosphate(5-) => AMP(2-) + diphosphate(3-) | cytoplasm | 2.4.2.7, 2.4.2.8 | HGNC:626 | -
NTD7: 5-nucleotidase (AMP) | AMP(2-) + H2O => adenosine + phosphate | cytoplasm | 3.1.3.5 | HGNC:17144 or HGNC:17818 or HGNC:17820 or HGNC:8022 | -
ADNK1: adenosine kinase | adenosine + ATP(4-) => ADP(3-) + AMP(2-) + H+ | cytoplasm | 2.7.1.20, 2.7.1.74 | HGNC:257 | -
PUNP5: purine-nucleoside phosphorylase (Inosine) | inosine + phosphate <=> hypoxanthine + alpha-D-ribose 1-phosphate(2-) | cytoplasm | 2.4.2.1, 2.4.2.15 | HGNC:7892 | -
HXPRT: hypoxanthine phosphoribosyltransferase (Hypoxanthine) | hypoxanthine + 5-O-phosphonato-alpha-D-ribofuranosyl diphosphate(5-) => IMP(2-) + diphosphate(3-) | cytoplasm | 2.4.2.8 | HGNC:5157 | -
NTD11: 5-nucleotidase (IMP) | H2O + IMP(2-) => inosine + phosphate | cytoplasm | 3.1.3.5, 3.1.3.99 | HGNC:17818 or HGNC:17820 or HGNC:8021 or HGNC:8022 | -
INSK: insosine kinase | ATP(4-) + inosine => ADP(3-) + H+ + IMP(2-) | cytoplasm | 2.7.1.73 | - | -
PYNP2r: pyrimidine-nucleoside phosphorylase (uracil) | phosphate + uridine <=> alpha-D-ribose 1-phosphate(2-) + uracil | cytoplasm | 2.4.2.2, 2.4.2.3 | HGNC:12576 or HGNC:23061 | -
RNDR2: ribonucleoside-diphosphate reductase (GDP) | GDP(3-) + thioredoxin => dGDP(2-) + H2O + thioredoxin disulfide | cytoplasm | 1.17.4.1 | (HGNC:10451 and HGNC:10452) or HGNC:17296 | -
RNDR3: ribonucleoside-diphosphate reductase (CDP) | CDP(3-) + thioredoxin => dCDP(3-) + H2O + thioredoxin disulfide | cytoplasm | 1.17.4.1 | (HGNC:10451 and HGNC:10452) or HGNC:17296 | -
ADPRDP: ADPribose diphosphatase | ADP-D-ribose(2-) + H2O => AMP(2-) + 2 H+ + alpha-D-ribofuranose 5-phosphate | cytoplasm | 3.6.1.13 | HGNC:8052 | -
DURIK1: deoxyuridine kinase (ATP:Deoxyuridine) | ATP(4-) + 2'-deoxyuridine => ADP(3-) + dUMP(2-) + H+ | cytoplasm | 2.7.1.145, 2.7.1.21 | HGNC:11830 or HGNC:11831 | -
NNATr: nicotinate-nucleotide adenylyltransferase | ATP(4-) + H+ + nicotinate D-ribonucleotide(2-) => deamido-NAD(+) + diphosphate(3-) | cytoplasm | 2.7.7.1, 2.7.7.18 | HGNC:16789 or HGNC:17877 or HGNC:20989 | -
NTD10: 5-nucleotidase (XMP) | H2O + 5'-xanthylate(2-) => phosphate + xanthosine | cytoplasm | 3.1.3.5 | HGNC:17144 or HGNC:17818 or HGNC:17820 or HGNC:8021 or HGNC:8022 | -
NTD3: 5-nucleotidase (dCMP) | dCMP(2-) + H2O => 2'-deoxycytidine + phosphate | cytoplasm | 3.1.3.5, 3.1.3.89 | HGNC:17144 or HGNC:17818 or HGNC:17820 or HGNC:4678 or HGNC:8021 | -
NTD6: 5-nucleotidase (dAMP) | dAMP(2-) + H2O => 2'-deoxyadenosine + phosphate | cytoplasm | 3.1.3.5, 3.1.3.89 | HGNC:17144 or HGNC:17818 or HGNC:17820 or HGNC:8021 or HGNC:8022 | -
NTD8: 5-nucleotidase (dGMP) | dGMP(2-) + H2O => 2'-deoxyguanosine + phosphate | cytoplasm | 3.1.3.5, 3.1.3.89 | HGNC:17144 or HGNC:17818 or HGNC:17820 or HGNC:8021 or HGNC:8022 | -
CYTD: cytidine deaminase | cytidine + H2O + H+ => ammonium + uridine | cytoplasm | 3.5.4.5 | HGNC:1712 or HGNC:13203 | -
URIK1: uridine kinase (ATP:Uridine) | ATP(4-) + uridine => ADP(3-) + H+ + UMP(2-) | cytoplasm | 2.7.1.213, 2.7.1.48 | HGNC:12562 or HGNC:14859 or HGNC:15938 | -
CYTDK1: ATPcytidine 5-phosphotransferase | ATP(4-) + cytidine => ADP(3-) + CMP(2-) + H+ | cytoplasm | 2.7.1.213, 2.7.1.48 | HGNC:12562 or HGNC:14859 | -
NTD4: 5-nucleotidase (CMP) | CMP(2-) + H2O => cytidine + phosphate | cytoplasm | 3.1.3.5, 3.1.3.91 | HGNC:17144 or HGNC:17818 or HGNC:17820 or HGNC:8021 or HGNC:8022 | -
NTD5: 5-nucleotidase (dTMP) | dTMP(2-) + H2O => phosphate + thymidine | cytoplasm | 3.1.3.35, 3.1.3.5, 3.1.3.89 | HGNC:17144 or HGNC:17818 or HGNC:17820 or HGNC:8021 or HGNC:8022 | -
TMDK1: thymidine kinase (ATP:thymidine) | ATP(4-) + thymidine => ADP(3-) + dTMP(2-) + H+ | cytoplasm | 2.7.1.145, 2.7.1.21 | HGNC:11830 or HGNC:11831 | -